# Cardiolipin Biosynthesis CL(20:3(11Z,14Z,17Z)/18:0/18:2(9Z,12Z)/16:0) (SMP0238415)

Organism: Homo sapiens
Category: Metabolite Pathway / Metabolic

## Description
Cardiolipin (CL) is an important component of the inner mitochondrial membrane where it constitutes about 20% of the total lipid composition. It is essential for the optimal function of numerous enzymes that are involved in mitochondrial energy metabolism (Wikipedia). Cardiolipin biosynthesis occurs mainly in the mitochondria, but there also exists an alternative synthesis route for CDP-diacylglycerol that takes place in the endoplasmic reticulum. This second route may supplement this pathway. All membrane-localized enzymes are coloured dark green in the image. First, dihydroxyacetone phosphate (or glycerone phosphate) from glycolysis is used by the cytosolic enzyme glycerol-3-phosphate dehydrogenase [NAD(+)] to synthesize sn-glycerol 3-phosphate. Second, the mitochondrial outer membrane enzyme glycerol-3-phosphate acyltransferase esterifies an acyl-group to the sn-1 position of sn-glycerol 3-phosphate to form 1-acyl-sn-glycerol 3-phosphate (lysophosphatidic acid or LPA). Third, the enzyme 1-acyl-sn-glycerol-3-phosphate acyltransferase converts LPA into phosphatidic acid (PA or 1,2-diacyl-sn-glycerol 3-phosphate) by esterifying an acyl-group to the sn-2 position of the glycerol backbone. PA is then transferred to the inner mitochondrial membrane to continue cardiolipin synthesis. Fourth, magnesium-dependent phosphatidate cytidylyltransferase catalyzes the conversion of PA into CDP-diacylglycerol. Fifth, CDP-diacylglycerol--glycerol-3-phosphate 3-phosphatidyltransferase synthesizes phosphatidylglycerophosphate (PGP). Sixth, phosphatidylglycerophosphatase and protein-tyrosine phosphatase dephosphorylates PGP to form phosphatidylglycerol (PG). Last, cardiolipin synthase catalyzes the synthesis of cardiolipin by transferring a phosphatidyl group from a second CDP-diacylglycerol to PG. It requires a divalent metal cation cofactor.

## Proteins
Glycerol-3-phosphate dehydrogenase [NAD(+)], cytoplasmic (GPD1, P21695); 1-Acyl-sn-glycerol-3-phosphate acyltransferase epsilon (AGPAT5, Q9NUQ2); Phosphatidate cytidylyltransferase 2 (CDS2, O95674); CDP-diacylglycerol--glycerol-3-phosphate 3-phosphatidyltransferase, mitochondrial (PGS1, Q32NB8); Phosphatidylglycerophosphatase and protein-tyrosine phosphatase 1 (PTPMT1, Q8WUK0); Cardiolipin synthase (CRLS1, Q9UJA2); Glycerol-3-phosphate acyltransferase

## Genes in the diagram
GPAM

## Metabolites
CDP-DG(18:2(9Z,12Z)/16:0); Coenzyme A; Cytidine monophosphate; Cytidine triphosphate; Dihydroxyacetone phosphate; Eicosatrienoyl-CoA; Glycerol 3-phosphate; Hydrogen Ion; NAD; NADH; PG(16:0/16:0); Phosphate; Pyrophosphate; Stearoyl-CoA; Water

## Reactions among these elements
1. Dihydroxyacetone phosphate + NADH => Glycerol 3-phosphate + NAD; catalyst: Glycerol-3-phosphate dehydrogenase [NAD(+)], cytoplasmic (GPD1)

## References
PMID 16678169, PMID 21173190, PMID 22409430, PMID 16460752, PMID 24549054, PMID 7772607, PMID 14702039, PMID 17974005